1124 (emmaatlls/git_repository_emma): Cysteine Metabolism
Organism: an organism or community that the file does not name
17 reactions and 25 genes.
The model file names no subsystems; reactions are grouped by the subsystem or pathway that their identifiers have in BiGG, VMH, KEGG or MetaCyc, so a group may be only a fragment of its pathway.

- 3-Sulfino-L-alanine + 2-Oxoglutarate + H+ <-> 3-Sulfinopyruvate + L-Glutamate in the cytosol. 3-sulfino-alanine transaminase (irreversible) (EC 2.6.1.1), no gene assigned.
- Cys Gly + H2O -> L-Cysteine + Glycine in the cytosol. Alanyl aminopeptidase (cys-gly) (EC 3.4.11.1, 3.4.11.2, 3.4.11.23, 3.4.13.-, 3.4.13.18), encoded by NDLJNA_00293 or NDLJNA_00808 or NDLJNA_01146 or NDLJNA_01493 or NDLJNA_01942 or NDLJNA_04229 or (NDLJNA_01507 and NDLJNA_04623).
- L-Cysteine + H2O -> Hydrogen sulfide + Ammonium + Pyruvate in the cytosol. Cysteine Desulfhydrase (EC 4.4.1.1, 4.4.1.28, 4.4.1.8), encoded by NDLJNA_01781 or NDLJNA_02549.
- O-Acetyl-L-serine + Hydrogen sulfide -> Acetate + L-Cysteine + H+ in the cytosol. Cysteine synthase (EC 2.5.1.47, 2.5.1.65), encoded by NDLJNA_00670 or NDLJNA_01787.
- L-Cysteine <-> L-Alanine + Sulfur in the cytosol. Cysteine desulfurase, encoded by NDLJNA_04229.
- 2-Oxoglutarate + L-Cysteine -> L-Glutamate + Mercaptopyruvate in the cytosol. Cysteine transaminase (EC 2.6.1.1, 2.6.1.3), encoded by NDLJNA_01521.
- 3-Sulfino-L-alanine + 2-Oxoglutarate + H+ -> 3-Sulfinopyruvate + L-Glutamate in the cytosol. ASPA2, encoded by NDLJNA_01521.
- D-Cysteine + H2O -> Hydrogen sulfide + Ammonium + Pyruvate in the cytosol. D-cysteine desulfhydrase (EC 4.4.1.15), encoded by NDLJNA_01317.
- ATP + GTP + H2O + Sulfate -> Adenosine 5'-phosphosulfate + GDP + Phosphate + Diphosphate in the cytosol. Sulfate adenyltransferase (EC 2.7.7.4), encoded by NDLJNA_01774.
- Adenosine 5'-phosphosulfate + ATP -> ADP + H+ + 3'-Phosphoadenylyl sulfate in the cytosol. Adenylyl-sulfate kinase (EC 2.7.1.25), encoded by NDLJNA_01774 or NDLJNA_03328.
- 3'-Phosphoadenylyl sulfate + Reduced thioredoxin -> 2 H+ + Adenosine 3',5'-bisphosphate + Sulfite + Oxidized thioredoxin in the cytosol. Phosphoadenylyl-sulfate reductase (thioredoxin) (EC 1.8.4.8), encoded by NDLJNA_00247 or NDLJNA_01163 or NDLJNA_01653 or NDLJNA_01947 or NDLJNA_04392.
- H2O + Adenosine 3',5'-bisphosphate -> AMP + Phosphate in the cytosol. 3',5'-bisphosphate nucleotidase (EC 3.1.3.7, 3.1.3.97), encoded by NDLJNA_01855.
- 5 H+ + 3 NADPH + Sulfite -> 3 H2O + Hydrogen sulfide + 3 NADP+ in the cytosol. Sulfite reductase (NADPH2) (EC 1.8.1.2), encoded by NDLJNA_01173 or NDLJNA_01773 or (NDLJNA_01173 and NDLJNA_01773).
- Acetyl-CoA + L-Serine <-> O-Acetyl-L-serine + CoA in the cytosol. Serine O-acetyltransferase (EC 2.3.1.30), encoded by NDLJNA_00669.
- O-Acetyl-L-serine + Reduced thioredoxin + Thiosulfate -> Acetate + L-Cysteine + H+ + Sulfite + Oxidized thioredoxin in the cytosol. Cysteine synthase  Thiosulfate (EC 2.5.1.47, 2.5.1.49, 4.2.99.8), encoded by NDLJNA_00670.
- O-Acetyl-L-serine + Thiosulfate -> Acetate + S-Sulfo-L-cysteine in the cytosol. O-acetyl-L-serine sulfhydrylase (EC 2.5.1.47), encoded by NDLJNA_00670.
- 2 Reduced glutathione + S-Sulfo-L-cysteine -> L-Cysteine + Oxidized glutathione + H+ + Sulfite in the cytosol. S-sulfo-L-cysteine sulfite lyase, no gene assigned.

Genes: NDLJNA_01774, NDLJNA_03328, NDLJNA_00670, NDLJNA_00293, NDLJNA_00808, NDLJNA_01146, NDLJNA_01493, NDLJNA_01942, NDLJNA_04229, NDLJNA_01507, NDLJNA_04623, NDLJNA_01521, NDLJNA_01855, NDLJNA_01317, NDLJNA_01781, NDLJNA_02549, NDLJNA_01787, NDLJNA_00247, NDLJNA_01163, NDLJNA_01653, NDLJNA_01947, NDLJNA_04392, NDLJNA_00669, NDLJNA_01173, NDLJNA_01773